Pyruvate metabolism in Acinetobacter calcoaceticus ANC 3680
Subsystem of AGORA2 Acinetobacter calcoaceticus ANC 3680, a genome-scale metabolic model of Acinetobacter calcoaceticus ANC 3680, version 2.01. It holds 19 reactions and 36 genes.

1. aldehyde dehydrogenase (aminoacetaldehyde, nad[c]) (AACGLYDH), EC 1.2.1.3
   Aminoacetaldehyde + H2O + NAD+ <=> Glycine + 2 H+ + NADH  (cytosol)
   Genes: F937_RS08300 or F937_RS10170 or F937_RS16520 or F937_RS16340 or WP_005039745.1 or F937_RS08095 or F937_RS17220

2. Acetyl-CoA:carbon-dioxide ligase (ADP-forming) (ACCOACL), EC 6.4.1.2
   Acetyl-CoA + Carboxybiotin-carboxyl-carrier protein => Holocarboxylase (biotin covalent bound to Lys residue of apoC) + Malonyl-CoA  (cytosol)
   Genes: F937_RS00365 and F937_RS01445

3. acetate kinase (ACKr), EC 2.7.2.1
   Acetate + ATP <=> Acetyl phosphate + ADP  (cytosol)
   Genes: F937_RS02040 or WP_003654854.1

4. phosphotransacetylase (PTAr), EC 2.3.1.8
   Acetyl-CoA + phosphate <=> Acetyl phosphate + CoA  (cytosol)
   Genes: F937_RS02045 or WP_005036948.1

5. (R)-Acetoin racemase (ACTNR)
   (R)-Acetoin <=> (S)-Acetoin  (cytosol)
   Genes: F937_RS18950 or WP_004794447.1

6. 2-Oxogluterate synthase (AKGS), EC 1.2.4.2, 1.8.1.4, 2.3.1.61
   CO2 + NADH + Succinyl-CoA => 2-Oxoglutarate + CoA + NAD+  (cytosol)
   Genes: F937_RS01290 or F937_RS01300 or F937_RS01295

7. alcohol dehydrogenase (glycerol) (ALCD19), EC 1.1.1.1
   D-Glyceraldehyde + H+ + NADH <=> Glycerol + NAD+  (cytosol)
   Genes: F937_RS08350 or F937_RS01210 or F937_RS12100 or F937_RS04770 or F937_RS10505 or F937_RS10185

8. L-Lactate dehydrogenase, irreversible (L_LACD)
   2 Ferricytochrome c + L-lactate => 2 Ferrocytochrome C + 2 H+ + Pyruvate  (cytosol)
   Genes: F937_RS04060

9. 2-aceto-2-hydroxybutanoate synthase (ACHBS), EC 2.2.1.6
   2-Oxobutanoate + H+ + Pyruvate => (S)-2-Aceto-2-hydroxybutanoate + CO2  (cytosol)
   Genes: WP_003654952.1

10. D-Lactate Dehydrogenase (LDH_D), EC 1.1.1.28
   D-lactate + NAD+ <=> H+ + NADH + Pyruvate  (cytosol)
   Genes: (WP_005037611.1 or F937_RS04055) or (F937_RS04055 or WP_005037611.1)

11. pyruvate decarboxylase (PYRDC), EC 4.1.1.1
   H+ + Pyruvate => Acetaldehyde + CO2  (cytosol)
   Genes: F937_RS08105 or F937_RS08105

12. L-Lactate dehydrogenase (ubiquinone) (L_LACD2), EC 1.1.2.3
   L-lactate + Ubiquinone-8 => Pyruvate + Ubiquinol-8  (cytosol)
   Genes: F937_RS04060

13. L-Lactate dehydrogenase (menaquinone) (L_LACD3), EC 1.1.2.3
   L-lactate + Menaquinone 8 => Menaquinol 8 + Pyruvate  (cytosol)
   Genes: F937_RS04060

14. Malic Enzyme (NADP) (ME2), EC 1.1.1.40
   L-malate + NADP+ => CO2 + NADPH + Pyruvate  (cytosol)
   Genes: F937_RS08560

15. phosphoenolpyruvate carboxylase (PPC), EC 4.1.1.31
   CO2 + H2O + Phosphoenolpyruvate => H+ + Oxaloacetate + phosphate  (cytosol)
   Genes: F937_RS04700 or WP_003654312.1

16. D-Lactate dehydrogenase irreversible (D_LACD), EC 1.1.2.4, 1.1.2.5
   2 Ferricytochrome c + D-lactate => 2 Ferrocytochrome C + 2 H+ + Pyruvate  (cytosol)
   Genes: WP_005037611.1 or F937_RS04055

17. Hydroxyacylglutathione Hydrolase (GLYOX), EC 3.1.2.6
   H2O + (R)-S-lactoylglutathionate(1-) => Reduced glutathione + H+ + D-lactate  (cytosol)
   Genes: WP_005039574.1 or F937_RS09710

18. Lactoylglutathione Lyase (LGTHL), EC 4.4.1.5
   Reduced glutathione + methylglyoxal => (R)-S-lactoylglutathionate(1-)  (cytosol)
   Genes: gloA [WP_003650472.1] or F937_RS08215

19. D-lactate dehydrogenase (LDH_D2), EC 1.1.2.4
   D-lactate + Ubiquinone-8 => Pyruvate + Ubiquinol-8  (cytosol)
   Genes: WP_005037611.1 or F937_RS04055

Genes: F937_RS08300, F937_RS10170, F937_RS16520, F937_RS16340, WP_005039745.1, F937_RS08095, F937_RS17220, F937_RS00365, F937_RS01445, WP_003654952.1, F937_RS02040, WP_003654854.1, F937_RS18950, WP_004794447.1, F937_RS01290, F937_RS01300, F937_RS01295, F937_RS08350, F937_RS01210, F937_RS12100, F937_RS04770, F937_RS10505, F937_RS10185, WP_005037611.1, F937_RS04055, WP_005039574.1, F937_RS09710, gloA, F937_RS08215, F937_RS04060, F937_RS08560, F937_RS04700, WP_003654312.1, F937_RS02045, WP_005036948.1, F937_RS08105